Glyoxylate and dicarboxylate metabolism in Escherichia coli KTE137
Subsystem of AGORA2 Escherichia coli KTE137, a genome-scale metabolic model of Escherichia coli KTE137, version 2.01. It holds 20 reactions and 40 genes.

1. 2-Hydroxy-3-oxoadipate glyoxylate-lyase (carboxylating)
   2-Hydroxy-3-oxoadipate + Carbon dioxide <-> 2-Oxoglutarate + glyoxylate + proton  (cytosol)
   Genes: WIY_RS11655

2. glyoxalate carboligase, EC 4.1.1.47
   2 glyoxylate + proton -> 2-Hydroxy-3-oxopropanoate + Carbon dioxide  (cytosol)
   Genes: WP_001304821.1 or WIY_RS20575

3. hydroxypyruvate isomerase, EC 5.3.1.22
   3-hydroxypyruvate <-> 2-Hydroxy-3-oxopropanoate  (cytosol)
   Genes: WIY_RS09435 or WP_000943566.1 or WIY_RS20570

4. tartronate semialdehyde reductase irreversible
   2-Hydroxy-3-oxopropanoate + proton + Nicotinamide adenine dinucleotide - reduced -> D-glycerate + Nicotinamide adenine dinucleotide  (cytosol)
   Genes: (WP_000765831.1 or WIY_RS07410 or WP_001303675.1 or WIY_RS20565) or (WP_000765831.1 or WIY_RS20565 or WP_001303675.1 or WIY_RS07410)

5. Glycerate Kinase, EC 2.7.1.165, 2.7.1.31
   ATP + D-glycerate -> D-Glycerate 2-phosphate + ADP + proton  (cytosol)
   Genes: WP_001443142.1 or WIY_RS15395 or WIY_RS10975

6. tartronate semialdehyde reductase, NADP, EC 1.1.1.60
   2-Hydroxy-3-oxopropanoate + proton + Nicotinamide adenine dinucleotide phosphate - reduced <-> D-glycerate + Nicotinamide adenine dinucleotide phosphate  (cytosol)
   Genes: (WIY_RS20565 or WIY_RS07410 or WP_001303675.1 or WP_000765831.1) or (WIY_RS20565 or WIY_RS07410 or WP_001303675.1 or WP_000765831.1)

7. Glyoxylate Oxidase
   glyoxylate + Water + Nicotinamide adenine dinucleotide -> 2 proton + Nicotinamide adenine dinucleotide - reduced + oxalate(2-)  (cytosol)
   Genes: WP_001075697.1 or WP_000153502.1 or WP_000183973.1 or WP_000115964.1

8. Glyoxylate synthase, reversible, EC 2.3.3.9
   Coenzyme A + proton + L-malate <-> Acetyl-CoA + glyoxylate + Water  (cytosol)
   Genes: 1169387.3.3154_45.peg or 1169387.3.4327_44.peg

9. Formate Dehydrogenase, EC 1.2.1.2
   Formate + Nicotinamide adenine dinucleotide -> Carbon dioxide + Nicotinamide adenine dinucleotide - reduced  (cytosol)
   Genes: WIY_RS15970 or (WIY_RS15980 or WIY_RS15985) or WIY_RS15975 or WIY_RS15870 or (WIY_RS03220 or WIY_RS03215) or WIY_RS03230 or WIY_RS03225 or WIY_RS03210

10. Glycolaldehyde dehydrogenase, EC 1.2.1.21
   glycolaldehyde + Water + Nicotinamide adenine dinucleotide <-> glycolate + 2 proton + Nicotinamide adenine dinucleotide - reduced  (cytosol)
   Genes: WIY_RS16350

11. Glycolate oxidase, EC 1.1.3.15
   glycolate + O2 -> glyoxylate + Hydrogen peroxide  (cytosol)
   Genes: WIY_RS08190 and unknown gene

12. Glycolate oxidase, EC 1.1.3.15
   glycolate + Ubiquinone-8 -> glyoxylate + Ubiquinol-8  (cytosol)
   Genes: WIY_RS08200 and WIY_RS08190 and WIY_RS08195

13. Glycolate oxidase, EC 1.1.3.15
   glycolate + Menaquinone 8 -> glyoxylate + Menaquinol 8  (cytosol)
   Genes: WIY_RS08195 and WIY_RS08200 and WIY_RS08190

14. Glycolate oxidase, EC 1.1.3.15
   2-Demethylmenaquinone 8 + glycolate -> 2-Demethylmenaquinol 8 + glyoxylate  (cytosol)
   Genes: WIY_RS08200 and WIY_RS08190 and WIY_RS08195

15. lacaldehyde reductase (S-propane-1,2-diol forming), EC 1.1.1.77
   proton + (S)-lactaldehyde + Nicotinamide adenine dinucleotide - reduced <-> (S)-propane-1,2-diol + Nicotinamide adenine dinucleotide  (cytosol)
   Genes: (WP_001350150.1 or WIY_RS09175) or (WIY_RS09175 or WP_001350150.1)

16. Phosphoglycolate Phosphatase, EC 3.1.3.18
   2-phosphonatoglycolate(3-) + Water -> glycolate + hydrogenphosphate  (cytosol)
   Genes: WP_001031712.1 or WIY_RS06180

17. (R,R)-tartrate carboxy-lyase (D-glycerate-forming), irreversible
   proton + L-tartrate -> Carbon dioxide + D-glycerate  (cytosol)
   Genes: WIY_RS0124070 and WIY_RS0124070

18. L(+)-tartrate dehydratase, EC 4.2.1.32
   L-tartrate -> Water + Oxaloacetate  (cytosol)
   Genes: WIY_RS07680 or WIY_RS07685

19. tartrate dehydrogenase, EC 1.1.1.93
   Nicotinamide adenine dinucleotide + L-tartrate <-> proton + Nicotinamide adenine dinucleotide - reduced + Oxaloglycolate  (cytosol)
   Genes: (WIY_RS0124070 and WIY_RS0124070) or WIY_RS0124070

20. meso-Tartaric acid:NAD+ oxidoreductase, EC 1.1.1.93
   Nicotinamide adenine dinucleotide + meso-Tartrate <-> proton + Nicotinamide adenine dinucleotide - reduced + Oxaloglycolate  (cytosol)
   Genes: (WIY_RS0124070 and WIY_RS0124070) or WIY_RS0124070

Genes: WIY_RS11655, WIY_RS15970, WIY_RS15980, WIY_RS15985, WIY_RS15975, WIY_RS15870, WIY_RS03220, WIY_RS03215, WIY_RS03230, WIY_RS03225, WIY_RS03210, WIY_RS16350, WP_001304821.1, WIY_RS20575, WP_001075697.1, WP_000153502.1, WP_000183973.1, WP_000115964.1, 1169387.3.3154_45.peg, 1169387.3.4327_44.peg, WP_001443142.1, WIY_RS15395, WIY_RS10975, WIY_RS08190, WIY_RS08200, WIY_RS08195, WIY_RS09435, WP_000943566.1, WIY_RS20570, WP_001350150.1, WIY_RS09175, WP_001031712.1, WIY_RS06180, WIY_RS0124070, WIY_RS07680, WIY_RS07685, WP_000765831.1, WIY_RS07410, WP_001303675.1, WIY_RS20565